Pathway: Folate transport and metabolism - Synechocystis sp. PCC 7338
KEGG pathway synh04981
Organism: Synechocystis sp. PCC 7338 (Prokaryotes > Bacteria > Cyanobacteriota > Synechocystis)
Projected from a reference pathway through KEGG orthologs, so not all of it need apply to this organism.
Only part of this genome's gene assignments is listed here.
Class: Organismal Systems > Digestive system

## Genes
- metH (HTZ78_02215): 5-methyltetrahydrofolate--homocysteine methyltransferase [K00548; EC 2.1.1.13]
